SRR9274845.asm1 (Gibbons-Lab/2021_microbiome_course_data): Vitamins and Cofactor Biosynthesis
Organism: an organism or community that the file does not name
7 reactions and 5 genes.
The model file names no subsystems; reactions are grouped by the subsystem or pathway that their identifiers have in BiGG, VMH, KEGG or MetaCyc, so a group may be only a fragment of its pathway.

reaction | equation | compartment | EC | gene rule | PMID
Adenosylcobinamide-phosphate synthase | Adenosyl-cobyric acid + 1-Aminopropan-2-ol + ATP => Adenosyl cobinamide + ADP + H+ + Phosphate | cytosol | 6.3.1.10 | k141_124_14 or (k141_124_14 and k141_4_75) | -
Adenosylcobinamide-phosphate synthase | Adenosyl-cobyric acid + D-1-Aminopropan-2-ol O-phosphate + ATP => Adenosyl cobinamide phosphate + ADP + H+ + Phosphate | cytosol | 6.3.1.10 | k141_124_14 or (k141_124_14 and k141_4_75) | -
Hydroxymethylpyrimidine kinase (CTP) | 4-Amino-5-hydroxymethyl-2-methylpyrimidine + CTP => 4-Amino-2-methyl-5-phosphomethylpyrimidine + CDP + H+ | cytosol | - | k141_107_152 | -
Hydroxymethylpyrimidine kinase (UTP) | 4-Amino-5-hydroxymethyl-2-methylpyrimidine + UTP => 4-Amino-2-methyl-5-phosphomethylpyrimidine + H+ + UDP | cytosol | - | k141_107_152 | -
Hydroxymethylpyrimidine kinase (GTP) | 4-Amino-5-hydroxymethyl-2-methylpyrimidine + GTP => 4-Amino-2-methyl-5-phosphomethylpyrimidine + GDP + H+ | cytosol | - | k141_107_152 | -
5,10-methylenetetrahydrofolate reductase (FADH2) | FADH2 + H+ + 5,10-Methylenetetrahydrofolate => 5-Methyltetrahydrofolate + FAD | cytosol | 1.7.99.5 | k141_136_66 | -
Phosphopantothenate-cysteine ligase | D-4'-Phosphopantothenate + CTP + L-Cysteine => N-((R)-4-Phosphopantothenoyl)-L-cysteine + CDP + H+ + Phosphate | cytosol | 6.3.2.5 | k141_128_66 | -